Organism: Bos taurus
Category: Metabolite Pathway / Metabolic
Propagated by homology from SMP0017301

Reactions among these elements:
1. Dihydroxyacetone phosphate + NADH => Glycerol 3-phosphate + NAD; catalysed by Glycerol-3-phosphate dehydrogenase [NAD(+)], cytoplasmic (GPD1)
2. Pentadecanoyl-CoA + Glycerol 3-phosphate => Coenzyme A + LysoPA(15:0/0:0); catalysed by Glycerol-3-phosphate acyltransferase (GNPAT), glycerol-3-phosphate acyltransferase
3. LysoPA(15:0/0:0) + Nervonoyl-CoA => Coenzyme A + PA(15:0/24:1(15Z)); catalysed by 1-Acyl-sn-glycerol-3-phosphate acyltransferase (AGPAT1)
4. PA(15:0/24:1(15Z)) + Water => DG(15:0/24:1(15Z)/0:0) + Phosphate; catalysed by Phosphatidate phosphatase
5. DG(15:0/24:1(15Z)/0:0) + Eicosapentaenoyl-CoA => TG(15:0/24:1(15Z)/20:5(5Z,8Z,11Z,14Z,17Z)) + Coenzyme A; catalysed by Diacylglycerol O-acyltransferase

Proteins:
Glycerol-3-phosphate dehydrogenase [NAD(+)], cytoplasmic (GPD1, Q5EA88)

Metabolites:
Coenzyme A; DG(15:0/24:1(15Z)/0:0); Dihydroxyacetone phosphate; Eicosapentaenoyl-CoA; Glycerol 3-phosphate; Hydrogen Ion; LysoPA(15:0/0:0); NAD; NADH; Nervonoyl-CoA; PA(15:0/24:1(15Z)); Pentadecanoyl-CoA; Phosphate; TG(15:0/24:1(15Z)/20:5(5Z,8Z,11Z,14Z,17Z)); Water

Description:
A triglyceride (TG, triacylglycerol, TAG, or triacylglyceride) is an ester derived from glycerol and three fatty acids. Triglycerides are the main constituents of body fat in humans and other animals, as well as vegetable fat. They are also present in the blood to enable the bidirectional transference of adipose fat and blood glucose from the liver, and are a major component of human skin oils. (Wikipedia) De novo biosynthesis of triglycerides is also known as the phosphatidic acid pathway, and it is mainly associated with the liver and adipose tissue. All membrane-localized enzymes are coloured dark green in the image. First, dihydroxyacetone phosphate (or glycerone phosphate) from glycolysis is used by the cytosolic enzyme glycerol-3-phosphate dehydrogenase [NAD(+)] to synthesize sn-glycerol 3-phosphate. Second, the mitochondrial outer membrane enzyme glycerol-3-phosphate acyltransferase esterifies an acyl-group to the sn-1 position of sn-glycerol 3-phosphate to form 1-acyl-sn-glycerol 3-phosphate (lysophosphatidic acid or LPA). The next three steps are localized to the endoplasmic reticulum membrane. The enzyme 1-acyl-sn-glycerol-3-phosphate acyltransferase converts LPA into phosphatidic acid (1,2-diacyl-sn-glycerol 3-phosphate) by esterifying an acyl-group to the sn-2 position of the glycerol backbone. Next, magnesium-dependent phosphatidate phosphatase catalyzes the conversion of phosphatidic acid into diacylglycerol. Last, the enzyme diacylglycerol O-acyltransferase synthesizes triacylglycerol from diacylglycerol and a fatty acyl-CoA.

References:
PMID 16305752, PMID 16276094, PMID 11860120, PMID 19393038, PMID 11827942, PMID 12077321

Pathway: De Novo Triacylglycerol Biosynthesis TG(15:0/24:1(15Z)/20:5(5Z,8Z,11Z,14Z,17Z)) (SMP0151605)